glycine biosynthesis II in an organism or community that the file does not name
Subsystem of 1_base (AuReMe/MeneVal), a genome-scale metabolic model of an organism or community that the file does not name. It holds 3 reactions and 7 genes.

- glycine + H+ + a [glycine-cleavage complex H protein] N6-[(R)-lipoyl]-L-lysine <=> a [glycine-cleavage complex H protein] N6-aminomethyldihydrolipoyl-L-lysine + CO2 in the cytosol. Glycine dehydrogenase (decarboxylating), encoded by (c3483) or (c3485) or (c3120) or (c3484).
- a [glycine-cleavage complex H protein] N6-aminomethyldihydrolipoyl-L-lysine + a tetrahydrofolate <=> a [glycine-cleavage complex H protein] N6-dihydrolipoyl-L-lysine + a 5,10-methylenetetrahydrofolate + ammonium in the cytosol. Aminomethyltransferase, encoded by (c3485) or (c3121) or (c3484) or (c3483).
- a [glycine-cleavage complex H protein] N6-dihydrolipoyl-L-lysine + NAD+ <=> a [glycine-cleavage complex H protein] N6-[(R)-lipoyl]-L-lysine + NADH + H+ in the cytosol. Glycine cleavage system H protein, encoded by (c0145) or (c3483) or (c3485) or (c3484) or (c0140).

Genes: c3483, c3485, c3120, c3484, c3121, c0145, c0140